Reactions with no subsystem in an organism or community that the file does not name (part 12 of 107)
Subsystem of modelKMX_EST (edkerk/pcSecYeastSpecies), a genome-scale metabolic model of an organism or community that the file does not name. It holds 17129 reactions and 738 genes.

reaction | equation | compartment | EC | gene rule | PMID
r_KLMA_10289_peptide_translation | 1013 ATP + 2026 H2O + 1013 GTP + 36 Val-tRNA(Val) + 50 Ile-tRNA(Ile) + 75 Leu-tRNA(Leu) + 16 Trp-tRNA(Trp) + 8 Met-tRNA(Met) + 6 Cys-tRNA(Cys) + 18 His-tRNA(His) + 23 Tyr-tRNA(Tyr) + 19 Ala-tRNA(Ala) + 28 Asn-tRNA(Asn) + 13 Gln-tRNA(Gln) + 18 Gly-tRNA(Gly) + 19 Lys-tRNA(Lys) + 34 Phe-tRNA(Phe) + 25 Pro-tRNA(Pro) + 39 Ser-tRNA(Ser) + 31 Thr-tRNA(Thr) + 14 Asp-tRNA(Asp) + 12 s_0428 + 22 s_0748 -> 2026 H+ + 1013 ADP + 2026 phosphate + 1013 GDP + 36 tRNA(Val), cytoplasmic + 50 tRNA(Ile), cytoplasmic + 75 tRNA(Leu), cytoplasmic + 16 tRNA(Trp), cytoplasmic + 8 tRNA(Met), cytoplasmic + 6 tRNA(Cys), cytoplasmic + 18 tRNA(His), cytoplasmic + 23 tRNA(Tyr), cytoplasmic + 19 tRNA(Ala), cytoplasmic + 28 tRNA(Asn), cytoplasmic + 13 tRNA(Gln), cytoplasmic + 18 tRNA(Gly), cytoplasmic + 19 tRNA(Lys), cytoplasmic + 34 tRNA(Phe), cytoplasmic + 25 tRNA(Pro), cytoplasmic + 39 tRNA(Ser), cytoplasmic + 31 tRNA(Thr), cytoplasmic + 14 tRNA(Asp), cytoplasmic + KLMA 10289 peptide + 12 s_1583 + 22 s_1591 | cytoplasm | - | - | -
KLMA_10289 signal peptide recognition | KLMA 10289 peptide -> KLMA 10289 translocate 1 | cytoplasm | - | - | -
KLMA_10289 signal peptide recognition | KLMA 10289 translocate 1 -> KLMA 10289 translocate 2 | cytoplasm | - | - | -
Biding of KLMA_10289-SRPC-SRC to the translocator SEC61C SRCPC and SRC dissociation | 2 H2O + 2 GTP + KLMA 10289 translocate 2 -> H+ + 2 phosphate + 2 GDP + KLMA 10289 translocate 3 | cytoplasm | - | - | -
Biding of KLMA_10289-SRPC-SRC to the translocator SEC61C alternative SRCPC and SRC dissociation | 2 H2O + 2 GTP + KLMA 10289 translocate 2 -> H+ + 2 phosphate + 2 GDP + KLMA 10289 translocate 3 | cytoplasm | - | - | -
r_KLMA_10294_peptide_translation | 433 ATP + 866 H2O + 433 GTP + 15 Val-tRNA(Val) + 19 Ile-tRNA(Ile) + 17 Leu-tRNA(Leu) + 3 Trp-tRNA(Trp) + 5 Met-tRNA(Met) + 2 Cys-tRNA(Cys) + 4 His-tRNA(His) + 9 Tyr-tRNA(Tyr) + 13 Ala-tRNA(Ala) + 7 Asn-tRNA(Asn) + 11 Gln-tRNA(Gln) + 12 Gly-tRNA(Gly) + 18 Lys-tRNA(Lys) + 8 Phe-tRNA(Phe) + 9 Pro-tRNA(Pro) + 7 Ser-tRNA(Ser) + 12 Thr-tRNA(Thr) + 17 Asp-tRNA(Asp) + 10 s_0428 + 18 s_0748 -> 866 H+ + 433 ADP + 866 phosphate + 433 GDP + 15 tRNA(Val), cytoplasmic + 19 tRNA(Ile), cytoplasmic + 17 tRNA(Leu), cytoplasmic + 3 tRNA(Trp), cytoplasmic + 5 tRNA(Met), cytoplasmic + 2 tRNA(Cys), cytoplasmic + 4 tRNA(His), cytoplasmic + 9 tRNA(Tyr), cytoplasmic + 13 tRNA(Ala), cytoplasmic + 7 tRNA(Asn), cytoplasmic + 11 tRNA(Gln), cytoplasmic + 12 tRNA(Gly), cytoplasmic + 18 tRNA(Lys), cytoplasmic + 8 tRNA(Phe), cytoplasmic + 9 tRNA(Pro), cytoplasmic + 7 tRNA(Ser), cytoplasmic + 12 tRNA(Thr), cytoplasmic + 17 tRNA(Asp), cytoplasmic + KLMA 10294 peptide + 10 s_1583 + 18 s_1591 | cytoplasm | - | - | -
KLMA_10294 folding into c | KLMA 10294 peptide -> KLMA 10294 folding | cytoplasm | - | - | -
r_0450_2_complex_formation | KLMA 10294 folding -> r 0450 2 complex | cytoplasm | - | - | -
r_0472_1_complex_formation | KLMA 10294 folding -> r 0472 1 complex | cytoplasm | - | - | -
r_0475_2_complex_formation | KLMA 10294 folding -> r 0475 2 complex | cytoplasm | - | - | -
r_0493_1_complex_formation | KLMA 10294 folding -> r 0493 1 complex | cytoplasm | - | - | -
KLMA_10294 Misfolding | KLMA 10294 folding -> KLMA 10294 misfolding | cytoplasm | - | - | -
KLMA_10294 Misfolding | KLMA 10294 misfolding -> KLMA 10294 subunit | cytoplasm | - | - | -
r_KLMA_10294_subunit_degradation | 279 ATP + 279 H2O + KLMA 10294 subunit -> 279 H+ + 279 ADP + 279 phosphate + 12 L-glycine + 7 L-serine + 18 L-glutamate + 11 L-glutamine + 17 L-aspartate + 13 L-alanine + 7 L-asparagine + 10 L-arginine + 12 L-threonine + 2 L-cysteine + 3 L-tryptophan + 5 L-methionine + 17 L-leucine + 15 L-valine + 19 L-isoleucine + 18 L-lysine + 9 L-proline + 4 L-histidine + 8 L-phenylalanine + 9 L-tyrosine | cytoplasm | - | - | -
r_KLMA_10295_peptide_translation | 951 ATP + 1902 H2O + 951 GTP + 43 Val-tRNA(Val) + 44 Ile-tRNA(Ile) + 54 Leu-tRNA(Leu) + 11 Trp-tRNA(Trp) + 13 Met-tRNA(Met) + 12 Cys-tRNA(Cys) + 4 His-tRNA(His) + 26 Tyr-tRNA(Tyr) + 30 Ala-tRNA(Ala) + 13 Asn-tRNA(Asn) + 11 Gln-tRNA(Gln) + 44 Gly-tRNA(Gly) + 29 Lys-tRNA(Lys) + 21 Phe-tRNA(Phe) + 14 Pro-tRNA(Pro) + 43 Ser-tRNA(Ser) + 20 Thr-tRNA(Thr) + 14 Asp-tRNA(Asp) + 12 s_0428 + 17 s_0748 -> 1902 H+ + 951 ADP + 1902 phosphate + 951 GDP + 43 tRNA(Val), cytoplasmic + 44 tRNA(Ile), cytoplasmic + 54 tRNA(Leu), cytoplasmic + 11 tRNA(Trp), cytoplasmic + 13 tRNA(Met), cytoplasmic + 12 tRNA(Cys), cytoplasmic + 4 tRNA(His), cytoplasmic + 26 tRNA(Tyr), cytoplasmic + 30 tRNA(Ala), cytoplasmic + 13 tRNA(Asn), cytoplasmic + 11 tRNA(Gln), cytoplasmic + 44 tRNA(Gly), cytoplasmic + 29 tRNA(Lys), cytoplasmic + 21 tRNA(Phe), cytoplasmic + 14 tRNA(Pro), cytoplasmic + 43 tRNA(Ser), cytoplasmic + 20 tRNA(Thr), cytoplasmic + 14 tRNA(Asp), cytoplasmic + KLMA 10295 peptide + 12 s_1583 + 17 s_1591 | cytoplasm | - | - | -
KLMA_10295 signal peptide recognition | KLMA 10295 peptide -> KLMA 10295 translocate 1 | cytoplasm | - | - | -
KLMA_10295 signal peptide recognition | KLMA 10295 translocate 1 -> KLMA 10295 translocate 2 | cytoplasm | - | - | -
Biding of KLMA_10295-SRPC-SRC to the translocator SEC61C SRCPC and SRC dissociation | 2 H2O + 2 GTP + KLMA 10295 translocate 2 -> H+ + 2 phosphate + 2 GDP + KLMA 10295 translocate 3 | cytoplasm | - | - | -
Biding of KLMA_10295-SRPC-SRC to the translocator SEC61C alternative SRCPC and SRC dissociation | 2 H2O + 2 GTP + KLMA 10295 translocate 2 -> H+ + 2 phosphate + 2 GDP + KLMA 10295 translocate 3 | cytoplasm | - | - | -
r_KLMA_10297_peptide_translation | 679 ATP + 1358 H2O + 679 GTP + 24 Val-tRNA(Val) + 19 Ile-tRNA(Ile) + 36 Leu-tRNA(Leu) + 4 Trp-tRNA(Trp) + 7 Met-tRNA(Met) + 5 Cys-tRNA(Cys) + 9 His-tRNA(His) + 12 Tyr-tRNA(Tyr) + 20 Ala-tRNA(Ala) + 16 Asn-tRNA(Asn) + 8 Gln-tRNA(Gln) + 23 Gly-tRNA(Gly) + 19 Lys-tRNA(Lys) + 19 Phe-tRNA(Phe) + 17 Pro-tRNA(Pro) + 25 Ser-tRNA(Ser) + 22 Thr-tRNA(Thr) + 30 Asp-tRNA(Asp) + 6 s_0428 + 18 s_0748 -> 1358 H+ + 679 ADP + 1358 phosphate + 679 GDP + 24 tRNA(Val), cytoplasmic + 19 tRNA(Ile), cytoplasmic + 36 tRNA(Leu), cytoplasmic + 4 tRNA(Trp), cytoplasmic + 7 tRNA(Met), cytoplasmic + 5 tRNA(Cys), cytoplasmic + 9 tRNA(His), cytoplasmic + 12 tRNA(Tyr), cytoplasmic + 20 tRNA(Ala), cytoplasmic + 16 tRNA(Asn), cytoplasmic + 8 tRNA(Gln), cytoplasmic + 23 tRNA(Gly), cytoplasmic + 19 tRNA(Lys), cytoplasmic + 19 tRNA(Phe), cytoplasmic + 17 tRNA(Pro), cytoplasmic + 25 tRNA(Ser), cytoplasmic + 22 tRNA(Thr), cytoplasmic + 30 tRNA(Asp), cytoplasmic + KLMA 10297 peptide + 6 s_1583 + 18 s_1591 | cytoplasm | - | - | -
KLMA_10297 folding into c | KLMA 10297 peptide -> KLMA 10297 folding | cytoplasm | - | - | -
r_0545_complex_formation | KLMA 10297 folding -> r 0545 complex | cytoplasm | - | - | -
r_0959_complex_formation | KLMA 10297 folding -> r 0959 complex | cytoplasm | - | - | -
r_0969_complex_formation | KLMA 10297 folding -> r 0969 complex | cytoplasm | - | - | -
KLMA_10297 Misfolding | KLMA 10297 folding -> KLMA 10297 misfolding | cytoplasm | - | - | -
KLMA_10297 Misfolding | KLMA 10297 misfolding -> KLMA 10297 subunit | cytoplasm | - | - | -
r_KLMA_10297_subunit_degradation | 439 ATP + 439 H2O + KLMA 10297 subunit -> 439 H+ + 439 ADP + 439 phosphate + 23 L-glycine + 25 L-serine + 18 L-glutamate + 8 L-glutamine + 30 L-aspartate + 20 L-alanine + 16 L-asparagine + 6 L-arginine + 22 L-threonine + 5 L-cysteine + 4 L-tryptophan + 7 L-methionine + 36 L-leucine + 24 L-valine + 19 L-isoleucine + 19 L-lysine + 17 L-proline + 9 L-histidine + 19 L-phenylalanine + 12 L-tyrosine | cytoplasm | - | - | -
r_KLMA_10298_peptide_translation | 1031 ATP + 2062 H2O + 1031 GTP + 27 Val-tRNA(Val) + 44 Ile-tRNA(Ile) + 62 Leu-tRNA(Leu) + 9 Trp-tRNA(Trp) + 14 Met-tRNA(Met) + 7 Cys-tRNA(Cys) + 7 His-tRNA(His) + 22 Tyr-tRNA(Tyr) + 24 Ala-tRNA(Ala) + 30 Asn-tRNA(Asn) + 21 Gln-tRNA(Gln) + 28 Gly-tRNA(Gly) + 41 Lys-tRNA(Lys) + 22 Phe-tRNA(Phe) + 24 Pro-tRNA(Pro) + 30 Ser-tRNA(Ser) + 29 Thr-tRNA(Thr) + 23 Asp-tRNA(Asp) + 21 s_0428 + 30 s_0748 -> 2062 H+ + 1031 ADP + 2062 phosphate + 1031 GDP + 27 tRNA(Val), cytoplasmic + 44 tRNA(Ile), cytoplasmic + 62 tRNA(Leu), cytoplasmic + 9 tRNA(Trp), cytoplasmic + 14 tRNA(Met), cytoplasmic + 7 tRNA(Cys), cytoplasmic + 7 tRNA(His), cytoplasmic + 22 tRNA(Tyr), cytoplasmic + 24 tRNA(Ala), cytoplasmic + 30 tRNA(Asn), cytoplasmic + 21 tRNA(Gln), cytoplasmic + 28 tRNA(Gly), cytoplasmic + 41 tRNA(Lys), cytoplasmic + 22 tRNA(Phe), cytoplasmic + 24 tRNA(Pro), cytoplasmic + 30 tRNA(Ser), cytoplasmic + 29 tRNA(Thr), cytoplasmic + 23 tRNA(Asp), cytoplasmic + KLMA 10298 peptide + 21 s_1583 + 30 s_1591 | cytoplasm | - | - | -
KLMA_10298 signal peptide recognition | KLMA 10298 peptide -> KLMA 10298 translocate 1 | cytoplasm | - | - | -
KLMA_10298 signal peptide recognition | KLMA 10298 translocate 1 -> KLMA 10298 translocate 2 | cytoplasm | - | - | -
Biding of KLMA_10298-SRPC-SRC to the translocator SEC61C SRCPC and SRC dissociation | 2 H2O + 2 GTP + KLMA 10298 translocate 2 -> H+ + 2 phosphate + 2 GDP + KLMA 10298 translocate 3 | cytoplasm | - | - | -
Biding of KLMA_10298-SRPC-SRC to the translocator SEC61C alternative SRCPC and SRC dissociation | 2 H2O + 2 GTP + KLMA 10298 translocate 2 -> H+ + 2 phosphate + 2 GDP + KLMA 10298 translocate 3 | cytoplasm | - | - | -
r_KLMA_10305_peptide_translation | 463 ATP + 926 H2O + 463 GTP + 15 Val-tRNA(Val) + 17 Ile-tRNA(Ile) + 19 Leu-tRNA(Leu) + 6 Met-tRNA(Met) + 3 Cys-tRNA(Cys) + 8 His-tRNA(His) + 7 Tyr-tRNA(Tyr) + 14 Ala-tRNA(Ala) + 16 Asn-tRNA(Asn) + 12 Gln-tRNA(Gln) + 14 Gly-tRNA(Gly) + 12 Lys-tRNA(Lys) + 10 Phe-tRNA(Phe) + 2 Pro-tRNA(Pro) + 13 Ser-tRNA(Ser) + 12 Thr-tRNA(Thr) + 20 Asp-tRNA(Asp) + 17 s_0428 + 14 s_0748 -> 926 H+ + 463 ADP + 926 phosphate + 463 GDP + 15 tRNA(Val), cytoplasmic + 17 tRNA(Ile), cytoplasmic + 19 tRNA(Leu), cytoplasmic + 6 tRNA(Met), cytoplasmic + 3 tRNA(Cys), cytoplasmic + 8 tRNA(His), cytoplasmic + 7 tRNA(Tyr), cytoplasmic + 14 tRNA(Ala), cytoplasmic + 16 tRNA(Asn), cytoplasmic + 12 tRNA(Gln), cytoplasmic + 14 tRNA(Gly), cytoplasmic + 12 tRNA(Lys), cytoplasmic + 10 tRNA(Phe), cytoplasmic + 2 tRNA(Pro), cytoplasmic + 13 tRNA(Ser), cytoplasmic + 12 tRNA(Thr), cytoplasmic + 20 tRNA(Asp), cytoplasmic + KLMA 10305 peptide + 17 s_1583 + 14 s_1591 | cytoplasm | - | - | -
KLMA_10305 folding into c | KLMA 10305 peptide -> KLMA 10305 folding | cytoplasm | - | - | -
r_0024_4_fwd_complex_formation | KLMA 10305 folding -> r 0024 4 fwd complex | cytoplasm | - | - | -
r_0024_4_rvs_complex_formation | KLMA 10305 folding -> r 0024 4 rvs complex | cytoplasm | - | - | -
KLMA_10305 Misfolding | KLMA 10305 folding -> KLMA 10305 misfolding | cytoplasm | - | - | -
KLMA_10305 Misfolding | KLMA 10305 misfolding -> KLMA 10305 subunit | cytoplasm | - | - | -
r_KLMA_10305_subunit_degradation | 299 ATP + 299 H2O + KLMA 10305 subunit -> 299 H+ + 299 ADP + 299 phosphate + 14 L-glycine + 13 L-serine + 14 L-glutamate + 12 L-glutamine + 20 L-aspartate + 14 L-alanine + 16 L-asparagine + 17 L-arginine + 12 L-threonine + 3 L-cysteine + 6 L-methionine + 19 L-leucine + 15 L-valine + 17 L-isoleucine + 12 L-lysine + 2 L-proline + 8 L-histidine + 10 L-phenylalanine + 7 L-tyrosine | cytoplasm | - | - | -
r_KLMA_10311_peptide_translation | 1027 ATP + 2054 H2O + 1027 GTP + 38 Val-tRNA(Val) + 47 Ile-tRNA(Ile) + 70 Leu-tRNA(Leu) + 3 Trp-tRNA(Trp) + 10 Met-tRNA(Met) + 12 Cys-tRNA(Cys) + 8 His-tRNA(His) + 25 Tyr-tRNA(Tyr) + 29 Ala-tRNA(Ala) + 15 Asn-tRNA(Asn) + 14 Gln-tRNA(Gln) + 37 Gly-tRNA(Gly) + 22 Lys-tRNA(Lys) + 38 Phe-tRNA(Phe) + 22 Pro-tRNA(Pro) + 37 Ser-tRNA(Ser) + 34 Thr-tRNA(Thr) + 18 Asp-tRNA(Asp) + 14 s_0428 + 20 s_0748 -> 2054 H+ + 1027 ADP + 2054 phosphate + 1027 GDP + 38 tRNA(Val), cytoplasmic + 47 tRNA(Ile), cytoplasmic + 70 tRNA(Leu), cytoplasmic + 3 tRNA(Trp), cytoplasmic + 10 tRNA(Met), cytoplasmic + 12 tRNA(Cys), cytoplasmic + 8 tRNA(His), cytoplasmic + 25 tRNA(Tyr), cytoplasmic + 29 tRNA(Ala), cytoplasmic + 15 tRNA(Asn), cytoplasmic + 14 tRNA(Gln), cytoplasmic + 37 tRNA(Gly), cytoplasmic + 22 tRNA(Lys), cytoplasmic + 38 tRNA(Phe), cytoplasmic + 22 tRNA(Pro), cytoplasmic + 37 tRNA(Ser), cytoplasmic + 34 tRNA(Thr), cytoplasmic + 18 tRNA(Asp), cytoplasmic + KLMA 10311 peptide + 14 s_1583 + 20 s_1591 | cytoplasm | - | - | -
KLMA_10311 signal peptide recognition | KLMA 10311 peptide -> KLMA 10311 translocate 1 | cytoplasm | - | - | -
KLMA_10311 signal peptide recognition | KLMA 10311 translocate 1 -> KLMA 10311 translocate 2 | cytoplasm | - | - | -
Biding of KLMA_10311-SRPC-SRC to the translocator SEC61C SRCPC and SRC dissociation | 2 H2O + 2 GTP + KLMA 10311 translocate 2 -> H+ + 2 phosphate + 2 GDP + KLMA 10311 translocate 3 | cytoplasm | - | - | -
Biding of KLMA_10311-SRPC-SRC to the translocator SEC61C alternative SRCPC and SRC dissociation | 2 H2O + 2 GTP + KLMA 10311 translocate 2 -> H+ + 2 phosphate + 2 GDP + KLMA 10311 translocate 3 | cytoplasm | - | - | -
r_KLMA_10313_peptide_translation | 901 ATP + 1802 H2O + 901 GTP + 26 Val-tRNA(Val) + 38 Ile-tRNA(Ile) + 47 Leu-tRNA(Leu) + 4 Trp-tRNA(Trp) + 7 Met-tRNA(Met) + 5 Cys-tRNA(Cys) + 11 His-tRNA(His) + 17 Tyr-tRNA(Tyr) + 31 Ala-tRNA(Ala) + 26 Asn-tRNA(Asn) + 15 Gln-tRNA(Gln) + 26 Gly-tRNA(Gly) + 25 Lys-tRNA(Lys) + 14 Phe-tRNA(Phe) + 18 Pro-tRNA(Pro) + 40 Ser-tRNA(Ser) + 28 Thr-tRNA(Thr) + 22 Asp-tRNA(Asp) + 17 s_0428 + 33 s_0748 -> 1802 H+ + 901 ADP + 1802 phosphate + 901 GDP + 26 tRNA(Val), cytoplasmic + 38 tRNA(Ile), cytoplasmic + 47 tRNA(Leu), cytoplasmic + 4 tRNA(Trp), cytoplasmic + 7 tRNA(Met), cytoplasmic + 5 tRNA(Cys), cytoplasmic + 11 tRNA(His), cytoplasmic + 17 tRNA(Tyr), cytoplasmic + 31 tRNA(Ala), cytoplasmic + 26 tRNA(Asn), cytoplasmic + 15 tRNA(Gln), cytoplasmic + 26 tRNA(Gly), cytoplasmic + 25 tRNA(Lys), cytoplasmic + 14 tRNA(Phe), cytoplasmic + 18 tRNA(Pro), cytoplasmic + 40 tRNA(Ser), cytoplasmic + 28 tRNA(Thr), cytoplasmic + 22 tRNA(Asp), cytoplasmic + KLMA 10313 peptide + 17 s_1583 + 33 s_1591 | cytoplasm | - | - | -
KLMA_10313 folding into c | KLMA 10313 peptide -> KLMA 10313 folding | cytoplasm | - | - | -
r_1061_complex_formation | KLMA 10313 folding -> r 1061 complex | cytoplasm | - | - | -
KLMA_10313 Misfolding | KLMA 10313 folding -> KLMA 10313 misfolding | cytoplasm | - | - | -
KLMA_10313 Misfolding | KLMA 10313 misfolding -> KLMA 10313 subunit | cytoplasm | - | - | -
r_KLMA_10313_subunit_degradation | 583 ATP + 583 H2O + KLMA 10313 subunit -> 583 H+ + 583 ADP + 583 phosphate + 26 L-glycine + 40 L-serine + 33 L-glutamate + 15 L-glutamine + 22 L-aspartate + 31 L-alanine + 26 L-asparagine + 17 L-arginine + 28 L-threonine + 5 L-cysteine + 4 L-tryptophan + 7 L-methionine + 47 L-leucine + 26 L-valine + 38 L-isoleucine + 25 L-lysine + 18 L-proline + 11 L-histidine + 14 L-phenylalanine + 17 L-tyrosine | cytoplasm | - | - | -
r_KLMA_10316_peptide_translation | 525 ATP + 1050 H2O + 525 GTP + 15 Val-tRNA(Val) + 23 Ile-tRNA(Ile) + 26 Leu-tRNA(Leu) + Trp-tRNA(Trp) + 4 Met-tRNA(Met) + Cys-tRNA(Cys) + 5 His-tRNA(His) + 11 Tyr-tRNA(Tyr) + 7 Ala-tRNA(Ala) + 17 Asn-tRNA(Asn) + 5 Gln-tRNA(Gln) + 15 Gly-tRNA(Gly) + 23 Lys-tRNA(Lys) + 15 Phe-tRNA(Phe) + 14 Pro-tRNA(Pro) + 15 Ser-tRNA(Ser) + 22 Thr-tRNA(Thr) + 11 Asp-tRNA(Asp) + 10 s_0428 + 22 s_0748 -> 1050 H+ + 525 ADP + 1050 phosphate + 525 GDP + 15 tRNA(Val), cytoplasmic + 23 tRNA(Ile), cytoplasmic + 26 tRNA(Leu), cytoplasmic + tRNA(Trp), cytoplasmic + 4 tRNA(Met), cytoplasmic + tRNA(Cys), cytoplasmic + 5 tRNA(His), cytoplasmic + 11 tRNA(Tyr), cytoplasmic + 7 tRNA(Ala), cytoplasmic + 17 tRNA(Asn), cytoplasmic + 5 tRNA(Gln), cytoplasmic + 15 tRNA(Gly), cytoplasmic + 23 tRNA(Lys), cytoplasmic + 15 tRNA(Phe), cytoplasmic + 14 tRNA(Pro), cytoplasmic + 15 tRNA(Ser), cytoplasmic + 22 tRNA(Thr), cytoplasmic + 11 tRNA(Asp), cytoplasmic + KLMA 10316 peptide + 10 s_1583 + 22 s_1591 | cytoplasm | - | - | -
KLMA_10316 folding into c | KLMA 10316 peptide -> KLMA 10316 folding | cytoplasm | - | - | -
r_1030_fwd_complex_formation | KLMA 10316 folding -> r 1030 fwd complex | cytoplasm | - | - | -
r_1030_rvs_complex_formation | KLMA 10316 folding -> r 1030 rvs complex | cytoplasm | - | - | -
KLMA_10316 Misfolding | KLMA 10316 folding -> KLMA 10316 misfolding | cytoplasm | - | - | -
KLMA_10316 Misfolding | KLMA 10316 misfolding -> KLMA 10316 subunit | cytoplasm | - | - | -
r_KLMA_10316_subunit_degradation | 339 ATP + 339 H2O + KLMA 10316 subunit -> 339 H+ + 339 ADP + 339 phosphate + 15 L-glycine + 15 L-serine + 22 L-glutamate + 5 L-glutamine + 11 L-aspartate + 7 L-alanine + 17 L-asparagine + 10 L-arginine + 22 L-threonine + L-cysteine + L-tryptophan + 4 L-methionine + 26 L-leucine + 15 L-valine + 23 L-isoleucine + 23 L-lysine + 14 L-proline + 5 L-histidine + 15 L-phenylalanine + 11 L-tyrosine | cytoplasm | - | - | -
r_KLMA_10317_peptide_translation | 1051 ATP + 2102 H2O + 1051 GTP + 46 Val-tRNA(Val) + 40 Ile-tRNA(Ile) + 45 Leu-tRNA(Leu) + 7 Trp-tRNA(Trp) + 10 Met-tRNA(Met) + 6 Cys-tRNA(Cys) + 16 His-tRNA(His) + 13 Tyr-tRNA(Tyr) + 35 Ala-tRNA(Ala) + 20 Asn-tRNA(Asn) + 15 Gln-tRNA(Gln) + 40 Gly-tRNA(Gly) + 34 Lys-tRNA(Lys) + 23 Phe-tRNA(Phe) + 26 Pro-tRNA(Pro) + 24 Ser-tRNA(Ser) + 31 Thr-tRNA(Thr) + 30 Asp-tRNA(Asp) + 24 s_0428 + 40 s_0748 -> 2102 H+ + 1051 ADP + 2102 phosphate + 1051 GDP + 46 tRNA(Val), cytoplasmic + 40 tRNA(Ile), cytoplasmic + 45 tRNA(Leu), cytoplasmic + 7 tRNA(Trp), cytoplasmic + 10 tRNA(Met), cytoplasmic + 6 tRNA(Cys), cytoplasmic + 16 tRNA(His), cytoplasmic + 13 tRNA(Tyr), cytoplasmic + 35 tRNA(Ala), cytoplasmic + 20 tRNA(Asn), cytoplasmic + 15 tRNA(Gln), cytoplasmic + 40 tRNA(Gly), cytoplasmic + 34 tRNA(Lys), cytoplasmic + 23 tRNA(Phe), cytoplasmic + 26 tRNA(Pro), cytoplasmic + 24 tRNA(Ser), cytoplasmic + 31 tRNA(Thr), cytoplasmic + 30 tRNA(Asp), cytoplasmic + KLMA 10317 peptide + 24 s_1583 + 40 s_1591 | cytoplasm | - | - | -
KLMA_10317 folding into c | KLMA 10317 peptide -> KLMA 10317 folding | cytoplasm | - | - | -
r_0476_complex_formation | KLMA 10317 folding -> r 0476 complex | cytoplasm | - | - | -
r_0477_complex_formation | KLMA 10317 folding -> r 0477 complex | cytoplasm | - | - | -
KLMA_10317 Misfolding | KLMA 10317 folding -> KLMA 10317 misfolding | cytoplasm | - | - | -
KLMA_10317 Misfolding | KLMA 10317 misfolding -> KLMA 10317 subunit | cytoplasm | - | - | -
r_KLMA_10317_subunit_degradation | 681 ATP + 681 H2O + KLMA 10317 subunit -> 681 H+ + 681 ADP + 681 phosphate + 40 L-glycine + 24 L-serine + 40 L-glutamate + 15 L-glutamine + 30 L-aspartate + 35 L-alanine + 20 L-asparagine + 24 L-arginine + 31 L-threonine + 6 L-cysteine + 7 L-tryptophan + 10 L-methionine + 45 L-leucine + 46 L-valine + 40 L-isoleucine + 34 L-lysine + 26 L-proline + 16 L-histidine + 23 L-phenylalanine + 13 L-tyrosine | cytoplasm | - | - | -
r_KLMA_10331_peptide_translation | 601 ATP + 1202 H2O + 601 GTP + 18 Val-tRNA(Val) + 18 Ile-tRNA(Ile) + 29 Leu-tRNA(Leu) + 4 Trp-tRNA(Trp) + 6 Met-tRNA(Met) + 4 Cys-tRNA(Cys) + 10 His-tRNA(His) + 7 Tyr-tRNA(Tyr) + 26 Ala-tRNA(Ala) + 13 Asn-tRNA(Asn) + 11 Gln-tRNA(Gln) + 15 Gly-tRNA(Gly) + 22 Lys-tRNA(Lys) + 11 Phe-tRNA(Phe) + 19 Pro-tRNA(Pro) + 19 Ser-tRNA(Ser) + 18 Thr-tRNA(Thr) + 16 Asp-tRNA(Asp) + 11 s_0428 + 23 s_0748 -> 1202 H+ + 601 ADP + 1202 phosphate + 601 GDP + 18 tRNA(Val), cytoplasmic + 18 tRNA(Ile), cytoplasmic + 29 tRNA(Leu), cytoplasmic + 4 tRNA(Trp), cytoplasmic + 6 tRNA(Met), cytoplasmic + 4 tRNA(Cys), cytoplasmic + 10 tRNA(His), cytoplasmic + 7 tRNA(Tyr), cytoplasmic + 26 tRNA(Ala), cytoplasmic + 13 tRNA(Asn), cytoplasmic + 11 tRNA(Gln), cytoplasmic + 15 tRNA(Gly), cytoplasmic + 22 tRNA(Lys), cytoplasmic + 11 tRNA(Phe), cytoplasmic + 19 tRNA(Pro), cytoplasmic + 19 tRNA(Ser), cytoplasmic + 18 tRNA(Thr), cytoplasmic + 16 tRNA(Asp), cytoplasmic + KLMA 10331 peptide + 11 s_1583 + 23 s_1591 | cytoplasm | - | - | -
KLMA_10331 folding into c | KLMA 10331 peptide -> KLMA 10331 folding | cytoplasm | - | - | -
r_0056_2_complex_formation | KLMA 10331 folding -> r 0056 2 complex | cytoplasm | - | - | -
r_0067_2_complex_formation | KLMA 10331 folding -> r 0067 2 complex | cytoplasm | - | - | -
KLMA_10331 Misfolding | KLMA 10331 folding -> KLMA 10331 misfolding | cytoplasm | - | - | -
KLMA_10331 Misfolding | KLMA 10331 misfolding -> KLMA 10331 subunit | cytoplasm | - | - | -
r_KLMA_10331_subunit_degradation | 388 ATP + 388 H2O + KLMA 10331 subunit -> 388 H+ + 388 ADP + 388 phosphate + 15 L-glycine + 19 L-serine + 23 L-glutamate + 11 L-glutamine + 16 L-aspartate + 26 L-alanine + 13 L-asparagine + 11 L-arginine + 18 L-threonine + 4 L-cysteine + 4 L-tryptophan + 6 L-methionine + 29 L-leucine + 18 L-valine + 18 L-isoleucine + 22 L-lysine + 19 L-proline + 10 L-histidine + 11 L-phenylalanine + 7 L-tyrosine | cytoplasm | - | - | -
r_KLMA_10336_peptide_translation | 851 ATP + 1702 H2O + 851 GTP + 34 Val-tRNA(Val) + 28 Ile-tRNA(Ile) + 36 Leu-tRNA(Leu) + Trp-tRNA(Trp) + 11 Met-tRNA(Met) + 6 Cys-tRNA(Cys) + 5 His-tRNA(His) + 11 Tyr-tRNA(Tyr) + 45 Ala-tRNA(Ala) + 18 Asn-tRNA(Asn) + 20 Gln-tRNA(Gln) + 36 Gly-tRNA(Gly) + 36 Lys-tRNA(Lys) + 14 Phe-tRNA(Phe) + 9 Pro-tRNA(Pro) + 28 Ser-tRNA(Ser) + 19 Thr-tRNA(Thr) + 26 Asp-tRNA(Asp) + 14 s_0428 + 28 s_0748 -> 1702 H+ + 851 ADP + 1702 phosphate + 851 GDP + 34 tRNA(Val), cytoplasmic + 28 tRNA(Ile), cytoplasmic + 36 tRNA(Leu), cytoplasmic + tRNA(Trp), cytoplasmic + 11 tRNA(Met), cytoplasmic + 6 tRNA(Cys), cytoplasmic + 5 tRNA(His), cytoplasmic + 11 tRNA(Tyr), cytoplasmic + 45 tRNA(Ala), cytoplasmic + 18 tRNA(Asn), cytoplasmic + 20 tRNA(Gln), cytoplasmic + 36 tRNA(Gly), cytoplasmic + 36 tRNA(Lys), cytoplasmic + 14 tRNA(Phe), cytoplasmic + 9 tRNA(Pro), cytoplasmic + 28 tRNA(Ser), cytoplasmic + 19 tRNA(Thr), cytoplasmic + 26 tRNA(Asp), cytoplasmic + KLMA 10336 peptide + 14 s_1583 + 28 s_1591 | cytoplasm | - | - | -
r_KLMA_10341_peptide_translation | 1959 ATP + 3918 H2O + 1959 GTP + 81 Val-tRNA(Val) + 62 Ile-tRNA(Ile) + 74 Leu-tRNA(Leu) + 13 Trp-tRNA(Trp) + 22 Met-tRNA(Met) + 10 Cys-tRNA(Cys) + 21 His-tRNA(His) + 29 Tyr-tRNA(Tyr) + 81 Ala-tRNA(Ala) + 40 Asn-tRNA(Asn) + 35 Gln-tRNA(Gln) + 81 Gly-tRNA(Gly) + 66 Lys-tRNA(Lys) + 32 Phe-tRNA(Phe) + 27 Pro-tRNA(Pro) + 67 Ser-tRNA(Ser) + 59 Thr-tRNA(Thr) + 60 Asp-tRNA(Asp) + 45 s_0428 + 74 s_0748 -> 3918 H+ + 1959 ADP + 3918 phosphate + 1959 GDP + 81 tRNA(Val), cytoplasmic + 62 tRNA(Ile), cytoplasmic + 74 tRNA(Leu), cytoplasmic + 13 tRNA(Trp), cytoplasmic + 22 tRNA(Met), cytoplasmic + 10 tRNA(Cys), cytoplasmic + 21 tRNA(His), cytoplasmic + 29 tRNA(Tyr), cytoplasmic + 81 tRNA(Ala), cytoplasmic + 40 tRNA(Asn), cytoplasmic + 35 tRNA(Gln), cytoplasmic + 81 tRNA(Gly), cytoplasmic + 66 tRNA(Lys), cytoplasmic + 32 tRNA(Phe), cytoplasmic + 27 tRNA(Pro), cytoplasmic + 67 tRNA(Ser), cytoplasmic + 59 tRNA(Thr), cytoplasmic + 60 tRNA(Asp), cytoplasmic + KLMA 10341 peptide + 45 s_1583 + 74 s_1591 | cytoplasm | - | - | -
KLMA_10341 folding into c | KLMA 10341 peptide -> KLMA 10341 folding | cytoplasm | - | - | -
r_0032_complex_formation | KLMA 60461 folding + KLMA 10341 folding -> r 0032 complex | cytoplasm | - | - | -
r_0097_complex_formation | KLMA 60461 folding + KLMA 10341 folding -> r 0097 complex | cytoplasm | - | - | -
KLMA_10341 Misfolding | KLMA 10341 folding -> KLMA 10341 misfolding | cytoplasm | - | - | -
KLMA_10341 Misfolding | KLMA 10341 misfolding -> KLMA 10341 subunit | cytoplasm | - | - | -
r_KLMA_10341_subunit_degradation | 1271 ATP + 1271 H2O + KLMA 10341 subunit -> 1271 H+ + 1271 ADP + 1271 phosphate + 81 L-glycine + 67 L-serine + 74 L-glutamate + 35 L-glutamine + 60 L-aspartate + 81 L-alanine + 40 L-asparagine + 45 L-arginine + 59 L-threonine + 10 L-cysteine + 13 L-tryptophan + 22 L-methionine + 74 L-leucine + 81 L-valine + 62 L-isoleucine + 66 L-lysine + 27 L-proline + 21 L-histidine + 32 L-phenylalanine + 29 L-tyrosine | cytoplasm | - | - | -
r_KLMA_10342_peptide_translation | 815 ATP + 1630 H2O + 815 GTP + 25 Val-tRNA(Val) + 43 Ile-tRNA(Ile) + 39 Leu-tRNA(Leu) + 8 Trp-tRNA(Trp) + 11 Met-tRNA(Met) + 10 Cys-tRNA(Cys) + 16 His-tRNA(His) + 21 Tyr-tRNA(Tyr) + 24 Ala-tRNA(Ala) + 7 Asn-tRNA(Asn) + 8 Gln-tRNA(Gln) + 28 Gly-tRNA(Gly) + 17 Lys-tRNA(Lys) + 23 Phe-tRNA(Phe) + 22 Pro-tRNA(Pro) + 24 Ser-tRNA(Ser) + 23 Thr-tRNA(Thr) + 20 Asp-tRNA(Asp) + 21 s_0428 + 17 s_0748 -> 1630 H+ + 815 ADP + 1630 phosphate + 815 GDP + 25 tRNA(Val), cytoplasmic + 43 tRNA(Ile), cytoplasmic + 39 tRNA(Leu), cytoplasmic + 8 tRNA(Trp), cytoplasmic + 11 tRNA(Met), cytoplasmic + 10 tRNA(Cys), cytoplasmic + 16 tRNA(His), cytoplasmic + 21 tRNA(Tyr), cytoplasmic + 24 tRNA(Ala), cytoplasmic + 7 tRNA(Asn), cytoplasmic + 8 tRNA(Gln), cytoplasmic + 28 tRNA(Gly), cytoplasmic + 17 tRNA(Lys), cytoplasmic + 23 tRNA(Phe), cytoplasmic + 22 tRNA(Pro), cytoplasmic + 24 tRNA(Ser), cytoplasmic + 23 tRNA(Thr), cytoplasmic + 20 tRNA(Asp), cytoplasmic + KLMA 10342 peptide + 21 s_1583 + 17 s_1591 | cytoplasm | - | - | -
KLMA_10342_Post_translation_PSTA_sec_RAC_complex | KLMA 10342 peptide -> KLMA 10342 translocate 1 | cytoplasm | - | - | -
KLMA_10342_Post_translation_PSTA_sec_Ssa1_Ydj1_Snl1_complex | ATP + H2O + KLMA 10342 translocate 1 -> H+ + ADP + phosphate + KLMA 10342 translocate 2 | cytoplasm | - | - | -
KLMA_10342_Post_translation_PSTA_sec_SEC61SEC63C_complex | KLMA 10342 translocate 2 -> KLMA 10342 translocate 3 | cytoplasm | - | - | -
r_KLMA_10350_peptide_translation | 847 ATP + 1694 H2O + 847 GTP + 25 Val-tRNA(Val) + 18 Ile-tRNA(Ile) + 37 Leu-tRNA(Leu) + 10 Trp-tRNA(Trp) + 11 Met-tRNA(Met) + 9 Cys-tRNA(Cys) + 9 His-tRNA(His) + 27 Tyr-tRNA(Tyr) + 17 Ala-tRNA(Ala) + 22 Asn-tRNA(Asn) + 11 Gln-tRNA(Gln) + 18 Gly-tRNA(Gly) + 20 Lys-tRNA(Lys) + 31 Phe-tRNA(Phe) + 17 Pro-tRNA(Pro) + 36 Ser-tRNA(Ser) + 14 Thr-tRNA(Thr) + 31 Asp-tRNA(Asp) + 27 s_0428 + 33 s_0748 -> 1694 H+ + 847 ADP + 1694 phosphate + 847 GDP + 25 tRNA(Val), cytoplasmic + 18 tRNA(Ile), cytoplasmic + 37 tRNA(Leu), cytoplasmic + 10 tRNA(Trp), cytoplasmic + 11 tRNA(Met), cytoplasmic + 9 tRNA(Cys), cytoplasmic + 9 tRNA(His), cytoplasmic + 27 tRNA(Tyr), cytoplasmic + 17 tRNA(Ala), cytoplasmic + 22 tRNA(Asn), cytoplasmic + 11 tRNA(Gln), cytoplasmic + 18 tRNA(Gly), cytoplasmic + 20 tRNA(Lys), cytoplasmic + 31 tRNA(Phe), cytoplasmic + 17 tRNA(Pro), cytoplasmic + 36 tRNA(Ser), cytoplasmic + 14 tRNA(Thr), cytoplasmic + 31 tRNA(Asp), cytoplasmic + KLMA 10350 peptide + 27 s_1583 + 33 s_1591 | cytoplasm | - | - | -
KLMA_10350 signal peptide recognition | KLMA 10350 peptide -> KLMA 10350 translocate 1 | cytoplasm | - | - | -
KLMA_10350 signal peptide recognition | KLMA 10350 translocate 1 -> KLMA 10350 translocate 2 | cytoplasm | - | - | -
Biding of KLMA_10350-SRPC-SRC to the translocator SEC61C SRCPC and SRC dissociation | 2 H2O + 2 GTP + KLMA 10350 translocate 2 -> H+ + 2 phosphate + 2 GDP + KLMA 10350 translocate 3 | cytoplasm | - | - | -
Biding of KLMA_10350-SRPC-SRC to the translocator SEC61C alternative SRCPC and SRC dissociation | 2 H2O + 2 GTP + KLMA 10350 translocate 2 -> H+ + 2 phosphate + 2 GDP + KLMA 10350 translocate 3 | cytoplasm | - | - | -
r_KLMA_10353_peptide_translation | 311 ATP + 622 H2O + 311 GTP + 12 Val-tRNA(Val) + 10 Ile-tRNA(Ile) + 8 Leu-tRNA(Leu) + 5 Trp-tRNA(Trp) + 6 Met-tRNA(Met) + 5 Cys-tRNA(Cys) + 3 His-tRNA(His) + Tyr-tRNA(Tyr) + 20 Ala-tRNA(Ala) + 5 Asn-tRNA(Asn) + 4 Gln-tRNA(Gln) + 22 Gly-tRNA(Gly) + 6 Lys-tRNA(Lys) + 9 Phe-tRNA(Phe) + 10 Pro-tRNA(Pro) + 6 Ser-tRNA(Ser) + 4 Thr-tRNA(Thr) + 5 Asp-tRNA(Asp) + 10 s_0428 + 4 s_0748 -> 622 H+ + 311 ADP + 622 phosphate + 311 GDP + 12 tRNA(Val), cytoplasmic + 10 tRNA(Ile), cytoplasmic + 8 tRNA(Leu), cytoplasmic + 5 tRNA(Trp), cytoplasmic + 6 tRNA(Met), cytoplasmic + 5 tRNA(Cys), cytoplasmic + 3 tRNA(His), cytoplasmic + tRNA(Tyr), cytoplasmic + 20 tRNA(Ala), cytoplasmic + 5 tRNA(Asn), cytoplasmic + 4 tRNA(Gln), cytoplasmic + 22 tRNA(Gly), cytoplasmic + 6 tRNA(Lys), cytoplasmic + 9 tRNA(Phe), cytoplasmic + 10 tRNA(Pro), cytoplasmic + 6 tRNA(Ser), cytoplasmic + 4 tRNA(Thr), cytoplasmic + 5 tRNA(Asp), cytoplasmic + KLMA 10353 peptide + 10 s_1583 + 4 s_1591 | cytoplasm | - | - | -
KLMA_10353 signal peptide recognition | KLMA 10353 peptide -> KLMA 10353 translocate 1 | cytoplasm | - | - | -
KLMA_10353 signal peptide recognition | KLMA 10353 translocate 1 -> KLMA 10353 translocate 2 | cytoplasm | - | - | -
Biding of KLMA_10353-SRPC-SRC to the translocator SEC61C SRCPC and SRC dissociation | 2 H2O + 2 GTP + KLMA 10353 translocate 2 -> H+ + 2 phosphate + 2 GDP + KLMA 10353 translocate 3 | cytoplasm | - | - | -
Biding of KLMA_10353-SRPC-SRC to the translocator SEC61C alternative SRCPC and SRC dissociation | 2 H2O + 2 GTP + KLMA 10353 translocate 2 -> H+ + 2 phosphate + 2 GDP + KLMA 10353 translocate 3 | cytoplasm | - | - | -
r_KLMA_10370_peptide_translation | 879 ATP + 1758 H2O + 879 GTP + 29 Val-tRNA(Val) + 36 Ile-tRNA(Ile) + 47 Leu-tRNA(Leu) + 19 Trp-tRNA(Trp) + 13 Met-tRNA(Met) + 10 Cys-tRNA(Cys) + 11 His-tRNA(His) + 19 Tyr-tRNA(Tyr) + 27 Ala-tRNA(Ala) + 17 Asn-tRNA(Asn) + 15 Gln-tRNA(Gln) + 30 Gly-tRNA(Gly) + 18 Lys-tRNA(Lys) + 30 Phe-tRNA(Phe) + 13 Pro-tRNA(Pro) + 41 Ser-tRNA(Ser) + 26 Thr-tRNA(Thr) + 15 Asp-tRNA(Asp) + 15 s_0428 + 8 s_0748 -> 1758 H+ + 879 ADP + 1758 phosphate + 879 GDP + 29 tRNA(Val), cytoplasmic + 36 tRNA(Ile), cytoplasmic + 47 tRNA(Leu), cytoplasmic + 19 tRNA(Trp), cytoplasmic + 13 tRNA(Met), cytoplasmic + 10 tRNA(Cys), cytoplasmic + 11 tRNA(His), cytoplasmic + 19 tRNA(Tyr), cytoplasmic + 27 tRNA(Ala), cytoplasmic + 17 tRNA(Asn), cytoplasmic + 15 tRNA(Gln), cytoplasmic + 30 tRNA(Gly), cytoplasmic + 18 tRNA(Lys), cytoplasmic + 30 tRNA(Phe), cytoplasmic + 13 tRNA(Pro), cytoplasmic + 41 tRNA(Ser), cytoplasmic + 26 tRNA(Thr), cytoplasmic + 15 tRNA(Asp), cytoplasmic + KLMA 10370 peptide + 15 s_1583 + 8 s_1591 | cytoplasm | - | - | -
KLMA_10370 signal peptide recognition | KLMA 10370 peptide -> KLMA 10370 translocate 1 | cytoplasm | - | - | -
KLMA_10370 signal peptide recognition | KLMA 10370 translocate 1 -> KLMA 10370 translocate 2 | cytoplasm | - | - | -
Biding of KLMA_10370-SRPC-SRC to the translocator SEC61C SRCPC and SRC dissociation | 2 H2O + 2 GTP + KLMA 10370 translocate 2 -> H+ + 2 phosphate + 2 GDP + KLMA 10370 translocate 3 | cytoplasm | - | - | -
Biding of KLMA_10370-SRPC-SRC to the translocator SEC61C alternative SRCPC and SRC dissociation | 2 H2O + 2 GTP + KLMA 10370 translocate 2 -> H+ + 2 phosphate + 2 GDP + KLMA 10370 translocate 3 | cytoplasm | - | - | -
r_KLMA_10383_peptide_translation | 1427 ATP + 2854 H2O + 1427 GTP + 34 Val-tRNA(Val) + 40 Ile-tRNA(Ile) + 47 Leu-tRNA(Leu) + 6 Trp-tRNA(Trp) + 21 Met-tRNA(Met) + 18 Cys-tRNA(Cys) + 12 His-tRNA(His) + 26 Tyr-tRNA(Tyr) + 34 Ala-tRNA(Ala) + 41 Asn-tRNA(Asn) + 35 Gln-tRNA(Gln) + 39 Gly-tRNA(Gly) + 89 Lys-tRNA(Lys) + 28 Phe-tRNA(Phe) + 24 Pro-tRNA(Pro) + 43 Ser-tRNA(Ser) + 36 Thr-tRNA(Thr) + 33 Asp-tRNA(Asp) + 34 s_0428 + 73 s_0748 -> 2854 H+ + 1427 ADP + 2854 phosphate + 1427 GDP + 34 tRNA(Val), cytoplasmic + 40 tRNA(Ile), cytoplasmic + 47 tRNA(Leu), cytoplasmic + 6 tRNA(Trp), cytoplasmic + 21 tRNA(Met), cytoplasmic + 18 tRNA(Cys), cytoplasmic + 12 tRNA(His), cytoplasmic + 26 tRNA(Tyr), cytoplasmic + 34 tRNA(Ala), cytoplasmic + 41 tRNA(Asn), cytoplasmic + 35 tRNA(Gln), cytoplasmic + 39 tRNA(Gly), cytoplasmic + 89 tRNA(Lys), cytoplasmic + 28 tRNA(Phe), cytoplasmic + 24 tRNA(Pro), cytoplasmic + 43 tRNA(Ser), cytoplasmic + 36 tRNA(Thr), cytoplasmic + 33 tRNA(Asp), cytoplasmic + KLMA 10383 peptide + 34 s_1583 + 73 s_1591 | cytoplasm | - | - | -
r_KLMA_10386_peptide_translation | 1109 ATP + 2218 H2O + 1109 GTP + 42 Val-tRNA(Val) + 51 Ile-tRNA(Ile) + 72 Leu-tRNA(Leu) + 9 Trp-tRNA(Trp) + 26 Met-tRNA(Met) + 8 Cys-tRNA(Cys) + 7 His-tRNA(His) + 24 Tyr-tRNA(Tyr) + 26 Ala-tRNA(Ala) + 26 Asn-tRNA(Asn) + 9 Gln-tRNA(Gln) + 35 Gly-tRNA(Gly) + 22 Lys-tRNA(Lys) + 34 Phe-tRNA(Phe) + 19 Pro-tRNA(Pro) + 57 Ser-tRNA(Ser) + 31 Thr-tRNA(Thr) + 14 Asp-tRNA(Asp) + 21 s_0428 + 21 s_0748 -> 2218 H+ + 1109 ADP + 2218 phosphate + 1109 GDP + 42 tRNA(Val), cytoplasmic + 51 tRNA(Ile), cytoplasmic + 72 tRNA(Leu), cytoplasmic + 9 tRNA(Trp), cytoplasmic + 26 tRNA(Met), cytoplasmic + 8 tRNA(Cys), cytoplasmic + 7 tRNA(His), cytoplasmic + 24 tRNA(Tyr), cytoplasmic + 26 tRNA(Ala), cytoplasmic + 26 tRNA(Asn), cytoplasmic + 9 tRNA(Gln), cytoplasmic + 35 tRNA(Gly), cytoplasmic + 22 tRNA(Lys), cytoplasmic + 34 tRNA(Phe), cytoplasmic + 19 tRNA(Pro), cytoplasmic + 57 tRNA(Ser), cytoplasmic + 31 tRNA(Thr), cytoplasmic + 14 tRNA(Asp), cytoplasmic + KLMA 10386 peptide + 21 s_1583 + 21 s_1591 | cytoplasm | - | - | -
KLMA_10386_Post_translation_PSTA_sec_RAC_complex | KLMA 10386 peptide -> KLMA 10386 translocate 1 | cytoplasm | - | - | -
KLMA_10386_Post_translation_PSTA_sec_Ssa1_Ydj1_Snl1_complex | ATP + H2O + KLMA 10386 translocate 1 -> H+ + ADP + phosphate + KLMA 10386 translocate 2 | cytoplasm | - | - | -
KLMA_10386_Post_translation_PSTA_sec_SEC61SEC63C_complex | KLMA 10386 translocate 2 -> KLMA 10386 translocate 3 | cytoplasm | - | - | -
r_KLMA_10389_peptide_translation | 701 ATP + 1402 H2O + 701 GTP + 21 Val-tRNA(Val) + 25 Ile-tRNA(Ile) + 39 Leu-tRNA(Leu) + 4 Trp-tRNA(Trp) + 6 Met-tRNA(Met) + 6 Cys-tRNA(Cys) + 5 His-tRNA(His) + 21 Tyr-tRNA(Tyr) + 24 Ala-tRNA(Ala) + 14 Asn-tRNA(Asn) + 12 Gln-tRNA(Gln) + 18 Gly-tRNA(Gly) + 31 Lys-tRNA(Lys) + 16 Phe-tRNA(Phe) + 11 Pro-tRNA(Pro) + 17 Ser-tRNA(Ser) + 10 Thr-tRNA(Thr) + 27 Asp-tRNA(Asp) + 14 s_0428 + 29 s_0748 -> 1402 H+ + 701 ADP + 1402 phosphate + 701 GDP + 21 tRNA(Val), cytoplasmic + 25 tRNA(Ile), cytoplasmic + 39 tRNA(Leu), cytoplasmic + 4 tRNA(Trp), cytoplasmic + 6 tRNA(Met), cytoplasmic + 6 tRNA(Cys), cytoplasmic + 5 tRNA(His), cytoplasmic + 21 tRNA(Tyr), cytoplasmic + 24 tRNA(Ala), cytoplasmic + 14 tRNA(Asn), cytoplasmic + 12 tRNA(Gln), cytoplasmic + 18 tRNA(Gly), cytoplasmic + 31 tRNA(Lys), cytoplasmic + 16 tRNA(Phe), cytoplasmic + 11 tRNA(Pro), cytoplasmic + 17 tRNA(Ser), cytoplasmic + 10 tRNA(Thr), cytoplasmic + 27 tRNA(Asp), cytoplasmic + KLMA 10389 peptide + 14 s_1583 + 29 s_1591 | cytoplasm | - | - | -
KLMA_10389 folding into c | KLMA 10389 peptide -> KLMA 10389 folding | cytoplasm | - | - | -
r_1056_2_complex_formation | KLMA 10389 folding -> r 1056 2 complex | cytoplasm | - | - | -
r_1057_2_complex_formation | KLMA 10389 folding -> r 1057 2 complex | cytoplasm | - | - | -
KLMA_10389 Misfolding | KLMA 10389 folding -> KLMA 10389 misfolding | cytoplasm | - | - | -
KLMA_10389 Misfolding | KLMA 10389 misfolding -> KLMA 10389 subunit | cytoplasm | - | - | -
r_KLMA_10389_subunit_degradation | 453 ATP + 453 H2O + KLMA 10389 subunit -> 453 H+ + 453 ADP + 453 phosphate + 18 L-glycine + 17 L-serine + 29 L-glutamate + 12 L-glutamine + 27 L-aspartate + 24 L-alanine + 14 L-asparagine + 14 L-arginine + 10 L-threonine + 6 L-cysteine + 4 L-tryptophan + 6 L-methionine + 39 L-leucine + 21 L-valine + 25 L-isoleucine + 31 L-lysine + 11 L-proline + 5 L-histidine + 16 L-phenylalanine + 21 L-tyrosine | cytoplasm | - | - | -
r_KLMA_10394_peptide_translation | 1183 ATP + 2366 H2O + 1183 GTP + 43 Val-tRNA(Val) + 50 Ile-tRNA(Ile) + 56 Leu-tRNA(Leu) + 14 Trp-tRNA(Trp) + 13 Met-tRNA(Met) + 9 Cys-tRNA(Cys) + 4 His-tRNA(His) + 20 Tyr-tRNA(Tyr) + 66 Ala-tRNA(Ala) + 18 Asn-tRNA(Asn) + 14 Gln-tRNA(Gln) + 56 Gly-tRNA(Gly) + 29 Lys-tRNA(Lys) + 43 Phe-tRNA(Phe) + 22 Pro-tRNA(Pro) + 46 Ser-tRNA(Ser) + 25 Thr-tRNA(Thr) + 19 Asp-tRNA(Asp) + 22 s_0428 + 22 s_0748 -> 2366 H+ + 1183 ADP + 2366 phosphate + 1183 GDP + 43 tRNA(Val), cytoplasmic + 50 tRNA(Ile), cytoplasmic + 56 tRNA(Leu), cytoplasmic + 14 tRNA(Trp), cytoplasmic + 13 tRNA(Met), cytoplasmic + 9 tRNA(Cys), cytoplasmic + 4 tRNA(His), cytoplasmic + 20 tRNA(Tyr), cytoplasmic + 66 tRNA(Ala), cytoplasmic + 18 tRNA(Asn), cytoplasmic + 14 tRNA(Gln), cytoplasmic + 56 tRNA(Gly), cytoplasmic + 29 tRNA(Lys), cytoplasmic + 43 tRNA(Phe), cytoplasmic + 22 tRNA(Pro), cytoplasmic + 46 tRNA(Ser), cytoplasmic + 25 tRNA(Thr), cytoplasmic + 19 tRNA(Asp), cytoplasmic + KLMA 10394 peptide + 22 s_1583 + 22 s_1591 | cytoplasm | - | - | -
KLMA_10394_Post_translation_PSTA_sec_RAC_complex | KLMA 10394 peptide -> KLMA 10394 translocate 1 | cytoplasm | - | - | -
KLMA_10394_Post_translation_PSTA_sec_Ssa1_Ydj1_Snl1_complex | ATP + H2O + KLMA 10394 translocate 1 -> H+ + ADP + phosphate + KLMA 10394 translocate 2 | cytoplasm | - | - | -
KLMA_10394_Post_translation_PSTA_sec_SEC61SEC63C_complex | KLMA 10394 translocate 2 -> KLMA 10394 translocate 3 | cytoplasm | - | - | -
r_KLMA_10402_peptide_translation | 1549 ATP + 3098 H2O + 1549 GTP + 45 Val-tRNA(Val) + 47 Ile-tRNA(Ile) + 76 Leu-tRNA(Leu) + 9 Trp-tRNA(Trp) + 16 Met-tRNA(Met) + 8 Cys-tRNA(Cys) + 17 His-tRNA(His) + 24 Tyr-tRNA(Tyr) + 37 Ala-tRNA(Ala) + 46 Asn-tRNA(Asn) + 28 Gln-tRNA(Gln) + 41 Gly-tRNA(Gly) + 59 Lys-tRNA(Lys) + 32 Phe-tRNA(Phe) + 33 Pro-tRNA(Pro) + 85 Ser-tRNA(Ser) + 45 Thr-tRNA(Thr) + 38 Asp-tRNA(Asp) + 41 s_0428 + 47 s_0748 -> 3098 H+ + 1549 ADP + 3098 phosphate + 1549 GDP + 45 tRNA(Val), cytoplasmic + 47 tRNA(Ile), cytoplasmic + 76 tRNA(Leu), cytoplasmic + 9 tRNA(Trp), cytoplasmic + 16 tRNA(Met), cytoplasmic + 8 tRNA(Cys), cytoplasmic + 17 tRNA(His), cytoplasmic + 24 tRNA(Tyr), cytoplasmic + 37 tRNA(Ala), cytoplasmic + 46 tRNA(Asn), cytoplasmic + 28 tRNA(Gln), cytoplasmic + 41 tRNA(Gly), cytoplasmic + 59 tRNA(Lys), cytoplasmic + 32 tRNA(Phe), cytoplasmic + 33 tRNA(Pro), cytoplasmic + 85 tRNA(Ser), cytoplasmic + 45 tRNA(Thr), cytoplasmic + 38 tRNA(Asp), cytoplasmic + KLMA 10402 peptide + 41 s_1583 + 47 s_1591 | cytoplasm | - | - | -
KLMA_10402_Post_translation_PSTA_sec_RAC_complex | KLMA 10402 peptide -> KLMA 10402 translocate 1 | cytoplasm | - | - | -
KLMA_10402_Post_translation_PSTA_sec_Ssa1_Ydj1_Snl1_complex | ATP + H2O + KLMA 10402 translocate 1 -> H+ + ADP + phosphate + KLMA 10402 translocate 2 | cytoplasm | - | - | -
KLMA_10402_Post_translation_PSTA_sec_SEC61SEC63C_complex | KLMA 10402 translocate 2 -> KLMA 10402 translocate 3 | cytoplasm | - | - | -